# Cardiolipin Biosynthesis CL(14:0/16:1(9Z)/22:6(4Z,7Z,10Z,13Z,16Z,19Z)/14:0) (SMP0274687)

Organism: Mus musculus
Category: Metabolite Pathway / Metabolic

## Description
Cardiolipin (CL) is an important component of the inner mitochondrial membrane where it constitutes about 20% of the total lipid composition. It is essential for the optimal function of numerous enzymes that are involved in mitochondrial energy metabolism (Wikipedia). Cardiolipin biosynthesis occurs mainly in the mitochondria, but there also exists an alternative synthesis route for CDP-diacylglycerol that takes place in the endoplasmic reticulum. This second route may supplement this pathway. All membrane-localized enzymes are coloured dark green in the image. First, dihydroxyacetone phosphate (or glycerone phosphate) from glycolysis is used by the cytosolic enzyme glycerol-3-phosphate dehydrogenase [NAD(+)] to synthesize sn-glycerol 3-phosphate. Second, the mitochondrial outer membrane enzyme glycerol-3-phosphate acyltransferase esterifies an acyl-group to the sn-1 position of sn-glycerol 3-phosphate to form 1-acyl-sn-glycerol 3-phosphate (lysophosphatidic acid or LPA). Third, the enzyme 1-acyl-sn-glycerol-3-phosphate acyltransferase converts LPA into phosphatidic acid (PA or 1,2-diacyl-sn-glycerol 3-phosphate) by esterifying an acyl-group to the sn-2 position of the glycerol backbone. PA is then transferred to the inner mitochondrial membrane to continue cardiolipin synthesis. Fourth, magnesium-dependent phosphatidate cytidylyltransferase catalyzes the conversion of PA into CDP-diacylglycerol. Fifth, CDP-diacylglycerol--glycerol-3-phosphate 3-phosphatidyltransferase synthesizes phosphatidylglycerophosphate (PGP). Sixth, phosphatidylglycerophosphatase and protein-tyrosine phosphatase dephosphorylates PGP to form phosphatidylglycerol (PG). Last, cardiolipin synthase catalyzes the synthesis of cardiolipin by transferring a phosphatidyl group from a second CDP-diacylglycerol to PG. It requires a divalent metal cation cofactor.

## References
PMID 3027100, PMID 3755721, PMID 3015943, PMID 1721057, PMID 16682971, PMID 16141072